Odoribacter_splanchnicus_1651_6_DSM_20712 (TobyL98/RP2_gutFBA): Thiamine metabolism
Organism: Odoribacter splanchnicus
8 reactions and 10 genes.

reaction | equation | compartment | EC | gene rule | PMID
AHMMPS: 4-amino-5-hydroxymethyl-2-methylpyrimidine synthetase | H2O + 5-amino-1-(5-phospho-D-ribosyl)imidazole -> phosphate + 0.5 O2 + 4-Amino-5-hydroxymethyl-2-methylpyrimidine + glycolaldehyde | cytosol | - | 709991.5.peg.646 | -
HMPK1: hydroxymethylpyrimidine kinase (ATP) | ATP + 4-Amino-5-hydroxymethyl-2-methylpyrimidine -> H+ + ADP + 4-Amino-2-methyl-5-phosphomethylpyrimidine | cytosol | 2.7.1.49 | 709991.5.peg.632 | -
PMPK: phosphomethylpyrimidine kinase | ATP + 4-Amino-2-methyl-5-phosphomethylpyrimidine -> ADP + 2-Methyl-4-amino-5-hydroxymethylpyrimidine diphosphate | cytosol | 2.7.4.7 | 709991.5.peg.632 | -
TMPPP: thiamine-phosphate diphosphorylase | H+ + 2-Methyl-4-amino-5-hydroxymethylpyrimidine diphosphate + 4-Methyl-5-(2-phosphoethyl)-thiazole -> Diphosphate + Thiamin monophosphate | cytosol | 2.5.1.3 | 709991.5.peg.645 | -
TMPK: thiamine-phosphate kinase | ATP + Thiamin monophosphate -> ADP + Thiamine diphosphate | cytosol | 2.7.4.16 | 709991.5.peg.3484 | -
AMPMS2: 4-amino-2-methyl-5-phosphomethylpyrimidine synthetase | H2O + NAD+ + 5-amino-1-(5-phospho-D-ribosyl)imidazole -> 3 H+ + NADH + 4-Amino-2-methyl-5-phosphomethylpyrimidine + 2 Formate | cytosol | - | 709991.5.peg.633 | -
THZPSN: thiazole phosphate synthesis | ATP + L-cysteine + 1-deoxy-D-xylulose 5-phosphate + L-tyrosine -> H+ + H2O + CO2 + AMP + Diphosphate + L-alanine + 4-Hydroxy-benzyl alcohol + 4-Methyl-5-(2-phosphoethyl)-thiazole | cytosol | - | 709991.5.peg.642 and 709991.5.peg.644 and (709991.5.peg.643 or 709991.5.peg.3492) | -
TMDPK: Thiamin pyrophosphokinase (EC 2.7.6.2) | ATP + Thiamin -> H+ + AMP + Thiamine diphosphate | cytosol | 2.7.6.2 | 709991.5.peg.1130 | -

Genes: 709991.5.peg.646, 709991.5.peg.633, 709991.5.peg.632, 709991.5.peg.642, 709991.5.peg.644, 709991.5.peg.643, 709991.5.peg.3492, 709991.5.peg.1130, 709991.5.peg.3484, 709991.5.peg.645